One subsystem of yl_cyto_manipulated (erik40021/Modeling_iGEM), a genome-scale metabolic model of an organism or community that the file does not name: 16 reactions.

reaction | equation | compartment | EC | gene rule | PMID
cystathione b lyase peroxisomal | H2O + L_Cystathionine → L_Homocysteine + Ammonium + Pyruvate | peroxisome | 4.4.1.8 | - | -
homoserine O trans acetylase | Acetyl_CoA + L_Homoserine ⇌ Coenzyme_A + O Acetyl L homoserine | cytoplasm | 2.3.1.31 | - | -
O acetylhomoserine thiol lyase | O Acetyl L homoserine + Methanethiol → H + Acetate + L_Methionine | cytoplasm | 2.5.1.49 | - | -
methionine adenosyltransferase | H2O + ATP + L_Methionine → Phosphate + Diphosphate + S Adenosyl L methionine | cytoplasm | 2.5.1.6 | - | -
diphthine synthase | S Adenosyl L methionine + 2 3 Carboxy 3 aminopropyl L histidine → H + S Adenosyl L homocysteine + 2 3 Carboxy 3 methylammonio propyl L histidine | cytoplasm | 2.1.1.98 | - | -
adenosylhomocysteinase | H2O + S Adenosyl L homocysteine → Adenosine + L_Homocysteine | cytoplasm | 3.3.1.1 | - | -
5 methyltetrahydropteroyltriglutamate homocysteine S methyltransferase | L_Homocysteine + 5 Methyltetrahydropteroyltri L glutamate → L_Methionine + Tetrahydropteroyltri L glutamate | cytoplasm | 2.1.1.14 | - | -
Methionyl tRNA synthetase | ATP + L_Methionine + tRNA Met → AMP + Diphosphate + L Methionyl tRNA Met | cytoplasm | 6.1.1.10 | - | -
methionine synthase | 5_Methyltetrahydrofolate + L_Homocysteine → H + L_Methionine + 5 6 7 8 Tetrahydrofolate | cytoplasm | 2.1.1.13 | - | -
O acetylhomoserine thiol lyase | O Acetyl L homoserine + Hydrogen_sulfide → H + Acetate + L_Homocysteine | cytoplasm | 2.5.1.49 | - | -
metb1 | O Acetyl L homoserine + L_Cysteine → H + Acetate + L_Cystathionine | cytoplasm | 2.5.1.48 | - | -
cystathionine g lyase | H2O + L_Cystathionine → Ammonium + L_Cysteine + 2_Oxobutanoate | cytoplasm | 4.4.1.1 | - | -
O succinylhomoserine lyase elimination reversible | H2O + O Succinyl L homoserine ⇌ H + Ammonium + 2_Oxobutanoate + Succinate | cytoplasm | 2.5.1.48, 4.2.99.9, 4.3.1 | - | -
O succinylhomoserine lyase L cysteine | L_Cysteine + O Succinyl L homoserine → H + L_Cystathionine + Succinate | cytoplasm | 2.5.1.48 | - | -
cystathionine b lyase | H2O + L_Cystathionine → Pyruvate + L_Homocysteine + Ammonium | cytoplasm | 4.4.1.8 | - | -
methionyl tRNA synthetase mitochondrial | ATP + L_Methionine + tRNA Met → AMP + Diphosphate + L Methionyl tRNA Met | mitochondrion | 6.1.1.10 | - | -

Subsystem: Methionine Metabolism